SRR9222398.asm1 (Gibbons-Lab/2021_microbiome_course_data): Pyrimidine catabolism
Organism: an organism or community that the file does not name
5 reactions and 4 genes.
The model file names no subsystems; reactions are grouped by the subsystem or pathway that their identifiers have in BiGG, VMH, KEGG or MetaCyc, so a group may be only a fragment of its pathway.

- 5,6-dihydrouracil + H2O → N-Carbamoyl-beta-alanine + H+ in the cytosol. Dihydropyrimidinase (5,6-dihydrouracil) (EC 3.5.2.2), encoded by k141_151_176. Rhea 16121, 16122; KEGG R02269; MetaNetX MNXR97432.
- 5,6-Dihydrothymine + H2O → 3-Ureidoisobutyrate + H+ in the cytosol. Dihydropyrimidinase (dihydrothymine) (EC 3.5.2.2), encoded by k141_151_176. Rhea 37335, 37336; MetaNetX MNXR97433.
- 3-Ureidoisobutyrate + H2O + 2 H+ → D-3-Amino-isobutanoate + CO2 + Ammonium in the cytosol. Beta-ureidopropionase (D-3-amino-isobutanoate forming), no gene assigned. MetaNetX MNXR96346.
- 5,6-dihydrouracil + NADP+ ⇌ H+ + NADPH + Uracil in the cytosol. Dihydrouracil dehydrogenase (NADP) (EC 1.3.1.2), encoded by k141_112_4 or k141_150_91 or k141_24_73. Rhea 18093, 18094; KEGG R00978; MetaNetX MNXR97814.
- 5,6-Dihydrothymine + NADP+ ⇌ H+ + NADPH + Thymine in the cytosol. Dihydrothymin dehydrogenase (NADP) (EC 1.3.1.2), encoded by k141_112_4 or k141_150_91 or k141_24_73. MetaNetX MNXR97815.